ROS detoxification in Homo sapiens
Subsystem of Generic genome-scale metabolic model of Homo sapiens (QuantitativeBiology/ai-hackathon-humangem), a genome-scale metabolic model of Homo sapiens. It holds 10 reactions and 4 genes.

reaction | equation | compartment | EC | gene rule | PMID
superoxide:superoxide oxidoreductase | 2 H+ + 2 O2- => H2O2 + O2 | cytosol | 1.15.1.1 | SOD3 or SOD2 or SOD1 | 17603022, 6240978, 7876265
hydrogen-peroxide:hydrogen-peroxide oxidoreductase | 2 H2O2 => 2 H2O + O2 | cytosol | 1.11.1.6 | CAT | 12054464, 1657986
hydrogen-peroxide:hydrogen-peroxide oxidoreductase | 2 H2O2 => 2 H2O + O2 | mitochondria | 1.11.1.6 | CAT | 12054464, 1657986
bilirubin-glucuronoside:bilirubin-glucuronoside D-glucuronosyltransferase | bilirubin + bilirubin-bisglucuronoside => 2 bilirubin-monoglucuronoside | endoplasmic reticulum | - | - | -
hydroxide to hydroxyl radical conversion | hydroxide <=> hydroxyl radical | cytosol | - | - | -
superoxide:superoxide oxidoreductase | 2 H+ + 2 O2- => H2O2 + O2 | extracellular | 1.15.1.1 | SOD3 | -
superoxide:superoxide oxidoreductase | 2 H+ + 2 O2- => H2O2 + O2 | mitochondria | 1.15.1.1 | SOD2 | -
superoxide:superoxide oxidoreductase | 2 H+ + 2 O2- => H2O2 + O2 | nucleus | 1.15.1.1 | SOD1 | -
superoxide:superoxide oxidoreductase | 2 H+ + 2 O2- => H2O2 + O2 | peroxisome | 1.15.1.1 | SOD1 | -
Catalase | 2 H2O2 => 2 H2O + O2 | endoplasmic reticulum | - | - | -